tRNA charging in Pseudomonas aeruginosa PAO1
Subsystem of Metabolic_model_2008_MOPS_glycerol_lb1000_GPR (medeirosfilho1/Integration-paeruginosa), a genome-scale metabolic model of Pseudomonas aeruginosa PAO1. It holds 17 reactions and 21 genes.
The model file names no subsystems; reactions are grouped by the subsystem or pathway that their identifiers have in BiGG, VMH, KEGG or MetaCyc, so a group may be only a fragment of its pathway.

reaction | equation | compartment | EC | gene rule | PMID
Alanyl-tRNA synthetase | L-Alanine + ATP + tRNA(Ala) ⇌ L-Alanyl-tRNA(Ala) + AMP + Diphosphate | cytosol | 6.1.1.7 | alaS [PA0903] | -
Arginyl-tRNA synthetase | L-Arginine + ATP + tRNA(Arg) → AMP + L-Arginyl-tRNA(Arg) + Diphosphate | cytosol | 6.1.1.19 | argS [PA5051] | -
Aspartyl-tRNA synthetase | L-Aspartate + ATP + tRNA(Asp) → AMP + L-Aspartyl-tRNA(Asp) + Diphosphate | cytosol | 6.1.1.12, 6.1.1.23 | aspS [PA0963] | -
Cysteinyl-tRNA synthetase | ATP + L-Cysteine + tRNA(Cys) → AMP + L-Cysteinyl-tRNA(Cys) + Diphosphate | cytosol | 6.1.1.15, 6.1.1.16 | cysS [PA1795] | -
Glycyl-tRNA synthetase | ATP + Glycine + tRNA(Gly) → AMP + Glycyl-tRNA(Gly) + Diphosphate | cytosol | 6.1.1.14 | glyS [PA0008] and glyQ [PA0009] | -
Histidyl-tRNA synthetase | ATP + L-Histidine + tRNA(His) → AMP + L-Histidyl-tRNA(His) + Diphosphate | cytosol | 6.1.1.21 | hisS [PA3802] or PA4939 | -
Isoleucyl-tRNA synthetase | ATP + L-Isoleucine + tRNA(Ile) → AMP + L-Isoleucyl-tRNA(Ile) + Diphosphate | cytosol | 6.1.1.5 | ileS [PA4560] | -
Leucyl-tRNA synthetase | ATP + L-Leucine + tRNA(Leu) → AMP + L-Leucyl-tRNA(Leu) + Diphosphate | cytosol | 6.1.1.4 | leuS [PA3987] | -
Lysyl-tRNA synthetase | ATP + L-Lysine + tRNA(Lys) → AMP + L-Lysine-tRNA (Lys) + Diphosphate | cytosol | 6.1.1.6 | lysS [PA3700] | -
Methionyl-tRNA synthetase | ATP + L-Methionine + tRNA(Met) → AMP + L-Methionyl-tRNA (Met) + Diphosphate | cytosol | 6.1.1.10 | metG [PA3482] | -
Phenylalanyl-tRNA synthetase | ATP + L-Phenylalanine + tRNA(Phe) → AMP + L-Phenylalanyl-tRNA(Phe) + Diphosphate | cytosol | 6.1.1.20 | pheT [PA2739] and pheS [PA2740] | -
Prolyl-tRNA synthetase | ATP + L-Proline + tRNA(Pro) → AMP + Diphosphate + L-Prolyl-tRNA(Pro) | cytosol | 6.1.1.15 | proS [PA0956] | -
Seryl-tRNA synthetase | ATP + L-Serine + tRNA(Ser) → AMP + Diphosphate + L-Seryl-tRNA(Ser) | cytosol | 6.1.1.11 | serS [PA2612] | -
Threonyl-tRNA synthetase | ATP + L-Threonine + tRNA(Thr) → AMP + Diphosphate + L-Threonyl-tRNA(Thr) | cytosol | 6.1.1.3 | thrS [PA2744] | -
Tryptophanyl-tRNA synthetase | ATP + tRNA(Trp) + L-Tryptophan → AMP + Diphosphate + L-Tryptophanyl-tRNA(Trp) | cytosol | 6.1.1.2 | trpS [PA4439] | -
Tyrosyl-tRNA synthetase | ATP + tRNA(Tyr) + L-Tyrosine → AMP + Diphosphate + L-Tyrosyl-tRNA(Tyr) | cytosol | 6.1.1.1 | tyrZ [PA0668] or tyrS [PA4138] | -
Valyl-tRNA synthetase | ATP + tRNA(Val) + L-Valine → AMP + Diphosphate + L-Valyl-tRNA(Val) | cytosol | 6.1.1.9 | valS [PA3834] | -